A KEGG organism pathway
Organism: Yersinia pestis PBM19 (Prokaryotes > Bacteria > Enterobacteria > Yersinia)
Derived from the reference map by orthology, which does not show that the pathway is active here.

## Reaction sequence 1
Step 1: 3,4-Dihydroxyphenylacetate => 2-Hydroxy-5-carboxymethylmuconate semialdehyde. 3,4-Dihydroxyphenylacetate + Oxygen <=> 2-Hydroxy-5-carboxymethylmuconate semialdehyde (R03303, EC 1.13.11.15). Catalysed by 3,4-dihydroxyphenylacetate 2,3-dioxygenase: hpaD (CH59_3403).
Step 2: 2-Hydroxy-5-carboxymethylmuconate semialdehyde => 5-Carboxymethyl-2-hydroxymuconate. 2-Hydroxy-5-carboxymethylmuconate semialdehyde + NAD+ + H2O <=> 5-Carboxymethyl-2-hydroxymuconate + NADH + H+ (R04418, EC 1.2.1.60). Catalysed by 5-carboxymethyl-2-hydroxymuconic-semialdehyde dehydrogenase: hpaE (CH59_3404).
Step 3: 5-Carboxymethyl-2-hydroxymuconate <=> 5-Carboxy-2-oxohept-3-enedioate (R04379, EC 5.3.3.10). Catalysed by 5-carboxymethyl-2-hydroxymuconate isomerase: hpcD (CH59_3402).
Step 4: 5-Carboxy-2-oxohept-3-enedioate => 2-Hydroxyhepta-2,4-dienedioate. 5-Carboxy-2-oxohept-3-enedioate <=> 2-Hydroxyhepta-2,4-dienedioate + CO2 (R04380, EC 4.1.1.68). Catalysed by 5-oxopent-3-ene-1,2,5-tricarboxylate decarboxylase / 2-hydroxyhepta-2,4-diene-1,7-dioate isomerase: hpaG (CH59_3405), hpaG (CH59_3406).
Step 5: 2-Hydroxyhepta-2,4-dienedioate => 2-Oxohept-3-enedioate. 2-Oxohept-3-enedioate <=> 2-Hydroxyhepta-2,4-dienedioate (R04134, EC 5.3.3.-). Catalysed by 5-oxopent-3-ene-1,2,5-tricarboxylate decarboxylase / 2-hydroxyhepta-2,4-diene-1,7-dioate isomerase: hpaG.

## Further reactions
* 2-Hydroxymuconate <=> gamma-Oxalocrotonate (R03966, EC 5.3.2.6). Catalysed by 4-oxalocrotonate tautomerase: dmpI (CH59_1937).
* Acetaldehyde => Acetyl-CoA. Acetaldehyde + CoA + NAD+ <=> Acetyl-CoA + NADH + H+ (R00228, EC 1.2.1.10). Catalysed by acetaldehyde dehydrogenase / alcohol dehydrogenase: adhE (CH59_3940).
* 2-Hydroxy-5-methyl-cis,cis-muconate <=> 2-Oxo-5-methyl-cis-muconate (R05389, EC 5.3.2.6). Catalysed by 4-oxalocrotonate tautomerase: dmpI.
* 2-Carboxy-2,5-dihydro-5-oxofuran-2-acetate => 2-Oxo-2,3-dihydrofuran-5-acetate. 2-Carboxy-2,5-dihydro-5-oxofuran-2-acetate <=> 2-Oxo-2,3-dihydrofuran-5-acetate + CO2 (R03470, EC 4.1.1.44). Catalysed by 4-carboxymuconolactone decarboxylase: CH59_2403, CH59_4127.
* Phenol => 4-Hydroxybenzoate. 4-Hydroxybenzoate <=> Phenol + CO2 (R01238, EC 4.1.1.61). Catalysed by flavin prenyltransferase: CH59_3660.
* 4-Hydroxyphenylacetate => 3,4-Dihydroxyphenylacetate. 4-Hydroxyphenylacetate + Oxygen + NADH + H+ <=> 3,4-Dihydroxyphenylacetate + NAD+ + H2O (R02698, EC 1.14.14.9). Catalysed by 4-hydroxyphenylacetate 3-monooxygenase: hpaB (CH59_3398); flavin reductase (NADH): hpaC (CH59_3397).
* 1-Hydroxymethylnaphthalene => 1-Naphthaldehyde. 1-Hydroxymethylnaphthalene + NAD+ <=> 1-Naphthaldehyde + NADH + H+ (R06917, EC 1.1.1.1). Catalysed by S-(hydroxymethyl)glutathione dehydrogenase / alcohol dehydrogenase: CH59_336; acetaldehyde dehydrogenase / alcohol dehydrogenase: adhE.
* (2-Naphthyl)methanol => 2-Naphthaldehyde. (2-Naphthyl)methanol + NAD+ <=> 2-Naphthaldehyde + NADH + H+ (R06927, EC 1.1.1.1). Catalysed by S-(hydroxymethyl)glutathione dehydrogenase / alcohol dehydrogenase: CH59_336; acetaldehyde dehydrogenase / alcohol dehydrogenase: adhE.

Name of this pathway: Degradation of aromatic compounds - Yersinia pestis PBM19
KEGG pathway ypw01220
Class: Pathway map

## Modules complete in this genome
* Homoprotocatechuate degradation, homoprotocatechuate => 2-oxohept-3-enedioate (M00533)
